blankName (saracardoso/Metabolic_Models): Carnitine shuttle (cytosolic)
Organism: Homo sapiens
56 reactions and 3 genes.

1. MAR02591, EC 2.3.1.21
   CoA + O-acetylcarnitine → acetyl-CoA + L-carnitine  (cytosol)
   Genes: CPT1A or CPT1C or CPT1B
   Evidence: PMID 14598172, 2351134, 6361812, 8132483
   KEGG R02396; MetaNetX MNXR96926 Closed in the default model.

2. MAR00159, EC 2.3.1.21
   butyryl-CoA + L-carnitine ⇌ CoA + O-butanoylcarnitine  (cytosol)
   Genes: CPT1A or CPT1C or CPT1B
   Evidence: PMID 12133002, 4475632, 5810070

3. MAR02602, EC 2.3.1.21
   CoA + dodecanoylcarnitine ⇌ lauroyl-CoA + L-carnitine  (cytosol)
   Genes: CPT1A or CPT1C or CPT1B

4. MAR02605, EC 2.3.1.21
   CoA + tridecanoylcarnitine ⇌ L-carnitine + tridecanoyl-CoA  (cytosol)
   Genes: CPT1A or CPT1C or CPT1B

5. MAR02611, EC 2.3.1.21
   (9E)-tetradecenoyl-CoA + L-carnitine → CoA + tetradecenoylcarnitine(5)  (cytosol)
   Genes: CPT1A or CPT1C or CPT1B Closed in the default model.

6. MAR02614, EC 2.3.1.21
   (7Z)-tetradecenoyl-CoA + L-carnitine ⇌ CoA + tetradecenoylcarnitine(7)  (cytosol)
   Genes: CPT1A or CPT1C or CPT1B

7. MAR02620, EC 2.3.1.21
   5-tetradecenoyl-CoA + L-carnitine ⇌ CoA + tetradecenoylcarnitine(9)  (cytosol)
   Genes: CPT1A or CPT1C or CPT1B

8. MAR02623, EC 2.3.1.21
   CoA + pentadecanoylcarnitine ⇌ L-carnitine + pentadecanoyl-CoA  (cytosol)
   Genes: CPT1A or CPT1C or CPT1B

9. MAR02633, EC 2.3.1.21
   7-hexadecenoyl-CoA + L-carnitine ⇌ CoA + hexadecenoylcarnitine(9)  (cytosol)
   Genes: CPT1A or CPT1C or CPT1B

10. MAR02636, EC 2.3.1.21
   CoA + palmitoleoyl-carnitine ⇌ L-carnitine + palmitoleoyl-CoA  (cytosol)
   Genes: CPT1A or CPT1C or CPT1B
   Evidence: PMID 1735445, 1988962, 2355017, 6361812, 7892212
   KEGG R01923; MetaNetX MNXR107232

11. MAR02642, EC 2.3.1.21
   CoA + heptadecanoylcarnitine ⇌ heptadecanoyl-CoA + L-carnitine  (cytosol)
   Genes: CPT1A or CPT1C or CPT1B

12. MAR02648, EC 2.3.1.21
   (10Z)-heptadecenoyl-CoA + L-carnitine ⇌ CoA + heptadecenoylcarnitine(7)  (cytosol)
   Genes: CPT1A or CPT1C or CPT1B

13. MAR02651, EC 2.3.1.21
   9-heptadecenoyl-CoA + L-carnitine ⇌ CoA + heptadecenoylcarnitine(8)  (cytosol)
   Genes: CPT1A or CPT1C or CPT1B

14. MAR02654, EC 2.3.1.21
   CoA + stearoylcarnitine ⇌ L-carnitine + stearoyl-CoA  (cytosol)
   Genes: CPT1A or CPT1C or CPT1B

15. MAR02657, EC 2.3.1.21
   (13Z)-octadecenoyl-CoA + L-carnitine → CoA + octadecenoylcarnitine(5)  (cytosol)
   Genes: CPT1A or CPT1C or CPT1B Closed in the default model.

16. MAR02660, EC 2.3.1.21
   CoA + octadecenoylcarnitine(7) ⇌ cis-vaccenoyl-CoA + L-carnitine  (cytosol)
   Genes: CPT1A or CPT1C or CPT1B

17. MAR02663, EC 2.3.1.21
   CoA + L-oleoylcarnitine ⇌ L-carnitine + oleoyl-CoA  (cytosol)
   Genes: CPT1A or CPT1C or CPT1B
   Evidence: PMID 1735445, 1988962, 2355017, 6361812, 7892212

18. MAR02666, EC 2.3.1.21
   (9E)-octadecenoyl-CoA + L-carnitine → (9E)-octadecenoylcarnitine + CoA  (cytosol)
   Genes: CPT1A or CPT1C or CPT1B Closed in the default model.

19. MAR02669, EC 2.3.1.21
   (7Z)-octadecenoyl-CoA + L-carnitine ⇌ CoA + octadecenoylcarnitine(11)  (cytosol)
   Genes: CPT1A or CPT1C or CPT1B

20. MAR02672, EC 2.3.1.21
   (6Z,9Z)-octadecadienoyl-CoA + L-carnitine → (6Z,9Z)-octadecadienoylcarnitine + CoA  (cytosol)
   Genes: CPT1A or CPT1C or CPT1B Closed in the default model.

21. MAR02675, EC 2.3.1.21
   CoA + nonadecanoylcarnitine ⇌ L-carnitine + nonadecanoyl-CoA  (cytosol)
   Genes: CPT1A or CPT1C or CPT1B

22. MAR02678, EC 2.3.1.21
   CoA + eicosanoylcarnitine ⇌ eicosanoyl-CoA + L-carnitine  (cytosol)
   Genes: CPT1A or CPT1C or CPT1B

23. MAR02681, EC 2.3.1.21
   (13Z)-eicosenoyl-CoA + L-carnitine ⇌ CoA + eicosenoylcarnitine(7)  (cytosol)
   Genes: CPT1A or CPT1C or CPT1B

24. MAR02684, EC 2.3.1.21
   (11Z)-eicosenoyl-CoA + L-carnitine ⇌ CoA + eicosenoylcarnitine(9)  (cytosol)
   Genes: CPT1A or CPT1C or CPT1B

25. MAR02687, EC 2.3.1.21
   9-eicosenoyl-CoA + L-carnitine ⇌ CoA + eicosenoylcarnitine(11)  (cytosol)
   Genes: CPT1A or CPT1C or CPT1B

26. MAR02690, EC 2.3.1.21
   (8Z,11Z)-eicosadienoyl-CoA + L-carnitine ⇌ (8Z,11Z)-eicosadienoylcarnitine + CoA  (cytosol)
   Genes: CPT1A or CPT1C or CPT1B

27. MAR02693, EC 2.3.1.21
   (5Z,8Z,11Z)-eicosatrienoyl-CoA + L-carnitine ⇌ (5Z,8Z,11Z)-eicosatrienoylcarnitine + CoA  (cytosol)
   Genes: CPT1A or CPT1C or CPT1B

28. MAR02699, EC 2.3.1.21
   CoA + heneicosanoylcarnitine ⇌ heneicosanoyl-CoA + L-carnitine  (cytosol)
   Genes: CPT1A or CPT1C or CPT1B

29. MAR02702, EC 2.3.1.21
   CoA + docosanoylcarnitine ⇌ docosanoyl-CoA + L-carnitine  (cytosol)
   Genes: CPT1A or CPT1C or CPT1B

30. MAR02705, EC 2.3.1.21
   (13Z)-docosenoyl-CoA + L-carnitine ⇌ CoA + docosenoylcarnitine  (cytosol)
   Genes: CPT1A or CPT1C or CPT1B

31. MAR02708, EC 2.3.1.21
   (11Z)-docosenoyl-CoA + L-carnitine ⇌ CoA + docosenoylcarnitine(11)  (cytosol)
   Genes: CPT1A or CPT1C or CPT1B

32. MAR02711, EC 2.3.1.21
   CoA + octadecatrienoylcarnitine ⇌ L-carnitine + linolenoyl-CoA  (cytosol)
   Genes: CPT1A or CPT1C or CPT1B

33. MAR02714, EC 2.3.1.21
   (6Z,9Z,12Z,15Z)-octadecatetraenoyl-CoA + L-carnitine ⇌ (6Z,9Z,12Z,15Z)-octadecatetraenoylcarnitine + CoA  (cytosol)
   Genes: CPT1A or CPT1C or CPT1B

34. MAR02717, EC 2.3.1.21
   (8Z,11Z,14Z,17Z)-eicosatetraenoyl-CoA + L-carnitine ⇌ (8Z,11Z,14Z,17Z)-eicosatetraenoylcarnitine + CoA  (cytosol)
   Genes: CPT1A or CPT1C or CPT1B

35. MAR02720, EC 2.3.1.21
   (5Z,8Z,11Z,14Z,17Z)-eicosapentaenoyl-CoA + L-carnitine ⇌ (5Z,8Z,11Z,14Z,17Z)-eicosapentaenoylcarnitine + CoA  (cytosol)
   Genes: CPT1A or CPT1C or CPT1B

36. MAR02726, EC 2.3.1.21
   (7Z,10Z,13Z,16Z,19Z)-docosapentaenoyl-CoA + L-carnitine ⇌ (7Z,10Z,13Z,16Z,19Z)-docosapentaenoylcarnitine + CoA  (cytosol)
   Genes: CPT1A or CPT1C or CPT1B

37. MAR02730, EC 2.3.1.21
   (4Z,7Z,10Z,13Z,16Z,19Z)-docosahexaenoyl-CoA + L-carnitine ⇌ CoA + docosahexaenoylcarnitine  (cytosol)
   Genes: CPT1A or CPT1C or CPT1B

38. MAR02733, EC 2.3.1.21
   (11Z,14Z,17Z)-eicosatrienoyl-CoA + L-carnitine ⇌ (11Z,14Z,17Z)-eicosatrienoylcarnitine + CoA  (cytosol)
   Genes: CPT1A or CPT1C or CPT1B

39. MAR02736, EC 2.3.1.21
   13,16,19-docosatrienoyl-CoA + L-carnitine ⇌ 13,16,19-docosatrienoylcarnitine + CoA  (cytosol)
   Genes: CPT1A or CPT1C or CPT1B

40. MAR02739, EC 2.3.1.21
   10,13,16,19-docosatetraenoyl-CoA + L-carnitine ⇌ 10,13,16,19-docosatetraenoylcarnitine + CoA  (cytosol)
   Genes: CPT1A or CPT1C or CPT1B

41. MAR02746, EC 2.3.1.21
   CoA + gamma-linolenoylcarnitine ⇌ gamma-linolenoyl-CoA + L-carnitine  (cytosol)
   Genes: CPT1A or CPT1C or CPT1B

42. MAR02752, EC 2.3.1.21
   CoA + eicosatrienoylcarnitine ⇌ dihomo-gamma-linolenoyl-CoA + L-carnitine  (cytosol)
   Genes: CPT1A or CPT1C or CPT1B

43. MAR02755, EC 2.3.1.21
   arachidonyl-carnitine + CoA ⇌ arachidonyl-CoA + L-carnitine  (cytosol)
   Genes: CPT1A or CPT1C or CPT1B
   Evidence: PMID 1735445, 1988962, 2355017, 6361812, 7892212
   KEGG R01923; MetaNetX MNXR107232, MNXR96400

44. MAR02759, EC 2.3.1.21
   (7Z,10Z,13Z,16Z)-docosatetraenoyl-CoA + L-carnitine ⇌ CoA + ocosatetraenoylcarnitine  (cytosol)
   Genes: CPT1A or CPT1C or CPT1B

45. MAR02762, EC 2.3.1.21
   (4Z,7Z,10Z,13Z,16Z)-docosapentaenoyl-CoA + L-carnitine ⇌ (4Z,7Z,10Z,13Z,16Z)-docosapentaenoylcarnitine + CoA  (cytosol)
   Genes: CPT1A or CPT1C or CPT1B

46. MAR02768, EC 2.3.1.21
   (11Z,14Z)-eicosadienoyl-CoA + L-carnitine ⇌ CoA + eicosadienoylcarnitine  (cytosol)
   Genes: CPT1A or CPT1C or CPT1B

47. MAR02771, EC 2.3.1.21
   (13Z,16Z)-docosadienoyl-CoA + L-carnitine ⇌ (13Z,16Z)-docosadienoylcarnitine + CoA + H+  (cytosol)
   Genes: CPT1A or CPT1C or CPT1B

48. MAR02774, EC 2.3.1.21
   10,13,16-docosatrienoyl-CoA + L-carnitine ⇌ 10,13,16-docosatrienoylcarnitine + CoA  (cytosol)
   Genes: CPT1A or CPT1C or CPT1B

49. MAR02877, EC 2.3.1.21
   12,15,18,21-tetracosatetraenoyl-CoA + L-carnitine ⇌ 12,15,18,21-tetracosatetraenoylcarnitine + CoA  (cytosol)
   Genes: CPT1A or CPT1C or CPT1B

50. MAR03032, EC 2.3.1.21
   CoA + L-octanoylcarnitine ⇌ L-carnitine + octanoyl-CoA  (cytosol)
   Genes: CPT1A or CPT1C or CPT1B
   Evidence: PMID 1735445, 1988962, 2355017, 6361812, 7892212
   KEGG R03779

51. MAR03521
   4(R),8-dimethyl-nonanoyl-CoA + L-carnitine → 4,8-dimethylnonanoylcarnitine + CoA  (cytosol)
   MetaNetX MNXR96377 Closed in the default model.

52. MAR02594, EC 2.3.1.21
   CoA + O-propanoylcarnitine → L-carnitine + propanoyl-CoA  (cytosol)
   Genes: CPT1A or CPT1C or CPT1B
   Evidence: PMID 12133002, 4475632, 5810070 Closed in the default model.

53. MAR02599, EC 2.3.1.21
   CoA + malonyl-carnitin → L-carnitine + malonyl-CoA  (cytosol)
   Genes: CPT1A or CPT1C or CPT1B
   Evidence: PMID 1735445, 1988962, 2355017, 6361812, 7892212
   KEGG R01923; MetaNetX MNXR105343, MNXR107232 Closed in the default model.

54. MAR02608, EC 2.3.1.21
   CoA + tetradecanoylcarnitine → L-carnitine + myristoyl-CoA  (cytosol)
   Genes: CPT1A or CPT1C or CPT1B Closed in the default model.

55. MAR02626, EC 2.3.1.21
   CoA + L-palmitoylcarnitine → L-carnitine + palmitoyl-CoA  (cytosol)
   Genes: CPT1A or CPT1C or CPT1B
   Evidence: PMID 1735445, 1988962, 2355017, 6361812, 7892212, 14517221, 9691089, 11790793, 14711372, 11356169, 9344464
   KEGG R01923; MetaNetX MNXR107232, MNXR96384 Closed in the default model.

56. MAR02742, EC 2.3.1.21
   CoA + linoleic-carnitine → L-carnitine + linoleoyl-CoA  (cytosol)
   Genes: CPT1A or CPT1C or CPT1B
   Evidence: PMID 1735445, 1988962, 2355017, 6361812, 7892212
   KEGG R01923; MetaNetX MNXR107232 Closed in the default model.

Genes: CPT1A, CPT1C, CPT1B